One subsystem of 1629719.0 (lanl/friendlyNets), a genome-scale metabolic model of Clostridiaceae bacterium BRH_c20a: 8 reactions and 10 genes.
The model file names no subsystems; reactions are grouped by the subsystem or pathway that their identifiers have in BiGG, VMH, KEGG or MetaCyc, so a group may be only a fragment of its pathway.

reaction | equation | compartment | EC | gene rule | PMID
1-(5-phospho-D-ribosyl)-ATP:diphosphate phospho-alpha-D-ribosyl-transferase | ATP + PRPP -> Phosphoribosyl-ATP + PPi + H+ | cytosol | 2.4.2.17 | KJS19443.1 or KJS19481.1 | -
Phosphoribosyl-ATP pyrophosphohydrolase | H2O + Phosphoribosyl-ATP -> PPi + 2 H+ + Phosphoribosyl-AMP | cytosol | 3.6.1.31 | KJS19482.1 | -
1-(5-phospho-D-ribosyl)-AMP 1,6-hydrolase | Phosphoribosyl-AMP + H2O <-> phosphoribosylformiminoaicar-phosphate | cytosol | 3.5.4.19 | KJS19482.1 | -
N-(5'-Phospho-D-ribosylformimino)-5-amino-1- (5''-phospho-D-ribosyl)-4-imidazolecarboxamide ketol-isomerase | H+ + phosphoribosylformiminoaicar-phosphate <-> phosphoribulosylformimino-AICAR-phosphate | cytosol | 5.3.1.16 | KJS20767.1 or KJS19446.1 | -
Imidazole-glycerol-3-phosphate synthase | L-Glutamine + phosphoribulosylformimino-AICAR-phosphate -> D-erythro-imidazol-glycerol-phosphate + L-Glutamate + 2 H+ + AICAR | cytosol | 2.4.2.-, 4.1.3.-, 4.3.2.10 | KJS19447.1 or KJS19444.1 | -
L-Histidinol-phosphate phosphohydrolase | L-histidinol-phosphate + H2O -> L-Histidinol + Phosphate | cytosol | 3.1.3.15 | KJS20822.1 or KJS21051.1 | -
L-Histidinol:NAD+ oxidoreductase | NAD + L-Histidinol <-> L-Histidinal + NADH + H+ | cytosol | 1.1.1.23 | KJS19448.1 | -
L-Histidinal:NAD+ oxidoreductase | H2O + NAD + L-Histidinal -> L-Histidine + NADH + 2 H+ | cytosol | 1.1.1.23 | KJS19448.1 | -

Subsystem: Histidine metabolism